# Novobiocin biosynthesis - Helicobacter pylori UM032
KEGG pathway hpyr00401
Organism: Helicobacter pylori UM032 (Prokaryotes > Bacteria > Campylobacterota > Helicobacter)
Derived from the reference map by orthology, which does not show that the pathway is active here.
Class: Metabolism > Biosynthesis of other secondary metabolites

[Reactions]
  L-Tyrosine <=> 3-(4-Hydroxyphenyl)pyruvate. L-Tyrosine + 2-Oxoglutarate <=> 3-(4-Hydroxyphenyl)pyruvate + L-Glutamate (R00734, EC 2.6.1.1). Catalysed by aspartate aminotransferase: K747_07460.
  Prephenate => 3-(4-Hydroxyphenyl)pyruvate. Prephenate + NAD+ <=> 3-(4-Hydroxyphenyl)pyruvate + CO2 + NADH + H+ (R01728, EC 1.3.1.12). Catalysed by prephenate dehydrogenase: K747_08660.
